Glycolysis/gluconeogenesis in Ruminococcus gnavus ATCC 29149
Subsystem of AGORA 1.03 Ruminococcus gnavus ATCC 29149, a genome-scale metabolic model of Ruminococcus gnavus ATCC 29149. It holds 32 reactions and 35 genes.

reaction | equation | compartment | EC | gene rule | PMID
6-phospho-beta-glucosidase | Water + Salicin 6-phosphate => 2-(Hydroxymethyl)phenol + D-Glucose 6-phosphate | cytosol | 3.2.1.86 | 411470.6.peg.1514 or 411470.6.peg.2134 or 411470.6.peg.2250 or 411470.6.peg.2365 or 411470.6.peg.718 | -
alpha-D-Glucose 6-phosphate ketol-isomerase | D-Glucose 6-phosphate <=> beta-D-glucose 6-phosphate | cytosol | 5.1.3.15, 5.3.1.9 | 411470.6.peg.2745 | -
beta-D-Glucose 6-phosphate ketol-isomerase | beta-D-glucose 6-phosphate <=> D-Fructose 6-phosphate | cytosol | 5.3.1.9 | 411470.6.peg.2745 | -
Phosphofructokinase | ATP + D-Fructose 6-phosphate => ADP + D-Fructose 1,6-bisphosphate + proton | cytosol | 2.7.1.11 | 411470.6.peg.1178 or 411470.6.peg.2677 | -
Fructose-Bisphosphate Aldolase | D-Fructose 1,6-bisphosphate <=> Dihydroxyacetone phosphate + Glyceraldehyde 3-phosphate | cytosol | 4.1.2.13 | 411470.6.peg.1412 | -
Triose-Phosphate Isomerase | Dihydroxyacetone phosphate <=> Glyceraldehyde 3-phosphate | cytosol | 5.3.1.1 | 411470.6.peg.1528 | -
Glyceraldehyde-3-Phosphate Dehydrogenase | Glyceraldehyde 3-phosphate + Nicotinamide adenine dinucleotide + hydrogenphosphate <=> 3-Phospho-D-glyceroyl phosphate + proton + Nicotinamide adenine dinucleotide - reduced | cytosol | 1.2.1.12, 1.2.1.59 | 411470.6.peg.1526 | -
Phosphoglycerate Kinase | 3-Phospho-D-glycerate + ATP <=> 3-Phospho-D-glyceroyl phosphate + ADP | cytosol | 2.7.2.3 | 411470.6.peg.1527 | -
Fructose-Bisphosphatase | D-Fructose 1,6-bisphosphate + Water => D-Fructose 6-phosphate + hydrogenphosphate | cytosol | 3.1.3.11 | 411470.6.peg.3114 | -
Pyrophosphate--fructose 6-phosphate 1-phosphotransferase, beta subunit (EC 2.7.1.90) | D-Fructose 6-phosphate + Diphosphate => D-Fructose 1,6-bisphosphate + proton + hydrogenphosphate | cytosol | - | 411470.6.peg.2540 | -
Glucose-6-Phosphate Isomerase | D-Glucose 6-phosphate <=> D-Fructose 6-phosphate | cytosol | 5.3.1.9 | 411470.6.peg.2745 | -
Phosphoglucomutase | D-Glucose 1-phosphate <=> D-Glucose 6-phosphate | cytosol | 5.4.2.2, 5.4.2.5, 5.4.2.8 | - | -
Salicin 6 phosphate glucohydrolase | Water + Salicin 6-phosphate => 2-(Hydroxymethyl)phenol + beta-D-glucose 6-phosphate | cytosol | - | 411470.6.peg.1514 or 411470.6.peg.2134 or 411470.6.peg.2250 or 411470.6.peg.2365 or 411470.6.peg.718 | -
Arbutin 6-phosphate glucohydrolase | Arbutin 6-phosphate + Water => D-Glucose 6-phosphate + Hydroquinone | cytosol | 3.2.1.86 | 411470.6.peg.1514 or 411470.6.peg.2134 or 411470.6.peg.2250 or 411470.6.peg.2365 or 411470.6.peg.718 | -
Arbutin 6-phosphate glucohydrolase | Arbutin 6-phosphate + Water => beta-D-glucose 6-phosphate + Hydroquinone | cytosol | - | 411470.6.peg.1514 or 411470.6.peg.2134 or 411470.6.peg.2250 or 411470.6.peg.2365 or 411470.6.peg.718 | -
alcohol dehydrogenase (ethanol) | ethanol + Nicotinamide adenine dinucleotide <=> acetaldehyde + proton + Nicotinamide adenine dinucleotide - reduced | cytosol | 1.1.1.1, 1.1.1.71 | 411470.6.peg.1313 or 411470.6.peg.2315 or 411470.6.peg.472 or 411470.6.peg.895 | -
Aldehyde Dehydrogenase (Acetaldehyde, NAD) | acetaldehyde + Water + Nicotinamide adenine dinucleotide => acetate + 2 proton + Nicotinamide adenine dinucleotide - reduced | cytosol | 1.2.1.3, 1.2.1.5 | 411470.6.peg.1312 or 411470.6.peg.3340 | -
6-phospho-beta-glucosidase | 6-Phospho-beta-D-glucosyl-(1,4)-D-glucose + Water => D-Glucose 6-phosphate + D-glucose | cytosol | - | 411470.6.peg.1514 or 411470.6.peg.2134 or 411470.6.peg.2250 or 411470.6.peg.2365 or 411470.6.peg.718 | -
aldose 1-epimerase (glucose), reversible | beta D-glucose <=> D-glucose | cytosol | - | 411470.6.peg.1567 | -
Hexokinase (D-Glucose:ATP) | ATP + D-glucose => ADP + D-Glucose 6-phosphate + proton | cytosol | 2.7.1.1, 2.7.1.2 | 411470.6.peg.2925 | -
Enolase | D-Glycerate 2-phosphate <=> Water + Phosphoenolpyruvate | cytosol | 4.2.1.11 | 411470.6.peg.3387 or 411470.6.peg.724 | -
Pyruvate Kinase | ADP + proton + Phosphoenolpyruvate => ATP + pyruvate | cytosol | 2.7.1.40 | 411470.6.peg.452 | -
L-Lactate Dehydrogenase | (S)-lactate + Nicotinamide adenine dinucleotide <=> proton + Nicotinamide adenine dinucleotide - reduced + pyruvate | cytosol | 1.1.1.27 | 411470.6.peg.1160 or 411470.6.peg.2193 or 411470.6.peg.526 | -
pyruvate dehydrogenase (lipoamide) | proton + lipoamide + pyruvate => S-Acetyldihydrolipoamide + carbon dioxide | cytosol | 1.2.4.1 | - | -
pyruvate dehydrogenase (dihydrolipoamide) reversible | S-Acetyldihydrolipoamide + Coenzyme A <=> Acetyl-CoA + dihydrolipoamide | cytosol | 2.3.1.12, 2.3.1.168 | - | -
pyruvate dehydrogenase (dihydrolipoamide dehydrogenase) | dihydrolipoamide + Nicotinamide adenine dinucleotide => proton + lipoamide + Nicotinamide adenine dinucleotide - reduced | cytosol | - | - | -
Pyruvate,phosphate dikinase. | ATP + hydrogenphosphate + pyruvate => AMP + proton + Phosphoenolpyruvate + Diphosphate | cytosol | 2.7.9.1 | 411470.6.peg.2978 | -
fructose-1-phosphate kinase | ATP + D-Fructose 1-phosphate => ADP + D-Fructose 1,6-bisphosphate + proton | cytosol | 2.7.1.56 | 411470.6.peg.1481 or 411470.6.peg.915 | -
glucose-1-phosphate adenylyltransferase | ATP + D-Glucose 1-phosphate + proton => ADP alpha-D-glucoside(2-) + Diphosphate | cytosol | 2.7.7.27 | 411470.6.peg.1373 and 411470.6.peg.1565 and 411470.6.peg.1566 | -
ATPD-glucose 6-phosphotransferase | ATP + beta D-glucose => ADP + beta-D-glucose 6-phosphate + proton | cytosol | - | 411470.6.peg.2925 | -
Phosphofructokinase | ATP + D-Tagatose 6-phosphate => ADP + proton + D-Tagatose 1,6-biphosphate | cytosol | 2.7.1.11, 2.7.1.144, 2.7.1.56 | 411470.6.peg.1178 or 411470.6.peg.1481 or 411470.6.peg.2540 or 411470.6.peg.2677 or 411470.6.peg.915 | -
Phosphoglycerate Mutase | D-Glycerate 2-phosphate <=> 3-Phospho-D-glycerate | cytosol | 5.4.2.1, 5.4.2.11, 5.4.2.12 | 411470.6.peg.1699 | -

Genes: 411470.6.peg.1514, 411470.6.peg.2134, 411470.6.peg.2250, 411470.6.peg.2365, 411470.6.peg.718, 411470.6.peg.1313, 411470.6.peg.2315, 411470.6.peg.472, 411470.6.peg.895, 411470.6.peg.1312, 411470.6.peg.3340, 411470.6.peg.3387, 411470.6.peg.724, 411470.6.peg.1412, 411470.6.peg.3114, 411470.6.peg.1481, 411470.6.peg.915, 411470.6.peg.2745, 411470.6.peg.1567, 411470.6.peg.1526, 411470.6.peg.1373, 411470.6.peg.1565, 411470.6.peg.1566, 411470.6.peg.2925, 411470.6.peg.1160, 411470.6.peg.2193, 411470.6.peg.526, 411470.6.peg.1178, 411470.6.peg.2677, 411470.6.peg.2540, 411470.6.peg.1527, 411470.6.peg.1699, 411470.6.peg.2978, 411470.6.peg.452, 411470.6.peg.1528